# Glyoxylate and dicarboxylate metabolism - Erwinia sp. LJJL01
KEGG pathway erwl00630
Organism: Erwinia sp. LJJL01 (Prokaryotes > Bacteria > Enterobacteria > Erwinia)
Genes are placed on KEGG's reference pathway by orthology. The organism may not use every step.
Only part of this genome's gene assignments is listed here.
Class: Metabolism > Carbohydrate metabolism

## Glyoxylate cycle (module M00012, complete in this genome)
1) Acetyl-CoA + Oxaloacetate <=> Citrate. Reaction R00351.
2) Citrate <=> cis-Aconitate. Citrate <=> cis-Aconitate + H2O (R01325, EC 4.2.1.3). Catalysed by aconitate hydratase 2 / 2-methylisocitrate dehydratase: acnB (ACLI4M_14035).
3) cis-Aconitate <=> Isocitrate. Isocitrate <=> cis-Aconitate + H2O (R01900, EC 4.2.1.3). Catalysed by aconitate hydratase 2 / 2-methylisocitrate dehydratase: acnB.
4) Isocitrate => Glyoxylate. Isocitrate <=> Succinate + Glyoxylate (R00479, EC 4.1.3.1). Catalysed by isocitrate/methylisocitrate lyase: aceA (ACLI4M_11110).
5) Acetyl-CoA + Glyoxylate => (S)-Malate. Reaction R00472 or R00473 then R10612.
6) (S)-Malate <=> Oxaloacetate. Reaction R00342.

## Further reactions
- 2-Phosphoglycolate => Glycolate. 2-Phosphoglycolate + H2O <=> Glycolate + Orthophosphate (R01334, EC 3.1.3.18). Catalysed by phosphoglycolate phosphatase: ACLI4M_08035.
- Glycine => Ammonia. Glycine + Tetrahydrofolate + NAD+ <=> 5,10-Methylenetetrahydrofolate + Ammonia + CO2 + NADH + H+ (R01221, EC 1.4.1.27). Catalysed by dihydrolipoyl dehydrogenase: lpdA (ACLI4M_13955); glycine cleavage system T protein (aminomethyltransferase): gcvT (ACLI4M_05305); glycine cleavage system H protein: gcvH (ACLI4M_05300).
- Glycolaldehyde <=> Glycolate. Glycolaldehyde + NAD+ + H2O <=> Glycolate + NADH + H+ (R01333, EC 1.2.1.21). Catalysed by lactaldehyde dehydrogenase / glycolaldehyde dehydrogenase: aldA (ACLI4M_20590).
- L-Glutamate => L-Glutamine. ATP + L-Glutamate + Ammonia <=> ADP + Orthophosphate + L-Glutamine (R00253, EC 6.3.1.2). Catalysed by glutamine synthetase: glnA (ACLI4M_09875).
- Acetate => Acetyl-CoA. ATP + Acetate + CoA <=> AMP + Diphosphate + Acetyl-CoA (R00235, EC 6.2.1.1). Catalysed by acetyl-CoA synthetase: acs (ACLI4M_11525).
- 4-Hydroxy-2-oxoglutarate <=> Pyruvate + Glyoxylate (R00470, EC 4.1.3.42). Catalysed by 2-dehydro-3-deoxyphosphogluconate aldolase / (4S)-4-hydroxy-2-oxoglutarate aldolase: ACLI4M_19445.
- N-Formylderivatives => Formate. 10-Formyltetrahydrofolate + H2O <=> Formate + Tetrahydrofolate (R00944, EC 3.5.1.10). Catalysed by formyltetrahydrofolate deformylase: purU (ACLI4M_19880).

## Modules complete in this genome
- Glyoxylate cycle (M00012)
